Histidine metabolism in Cutibacterium acnes HL087PA2
Subsystem of AGORA2 Cutibacterium acnes HL087PA2, a genome-scale metabolic model of Cutibacterium acnes HL087PA2, version 2.01. It holds 19 reactions and 23 genes.

reaction | equation | compartment | EC | gene rule | PMID
ATPPRT: ATP phosphoribosyltransferase | ATP + 5-Phospho-alpha-D-ribose 1-diphosphate → Diphosphate + 1-(5-Phosphoribosyl)-ATP | cytosol | 2.4.2.17 | 765082.3.710_1.peg | -
PRATPP: phosphoribosyl-ATP pyrophosphatase | H2O + 1-(5-Phosphoribosyl)-ATP → H+ + Diphosphate + 1-(5-Phosphoribosyl)-AMP | cytosol | 3.6.1.31 | 765082.3.711_4.peg | -
PRAMPC: phosphoribosyl-AMP cyclohydrolase | H2O + 1-(5-Phosphoribosyl)-AMP → 1-(5-Phosphoribosyl)-5-[(5-phosphoribosylamino)methylideneamino]imidazole-4-carboxamide | cytosol | 3.5.4.19 | 765082.3.1370_5.peg | -
PRMICI: 1-(5-phosphoribosyl)-5-[(5-phosphoribosylamino)methylideneamino)imidazole-4-carboxamide isomerase | 1-(5-Phosphoribosyl)-5-[(5-phosphoribosylamino)methylideneamino]imidazole-4-carboxamide ⇌ 5-[(5-phospho-1-deoxyribulos-1-ylamino)methylideneamino]-1-(5-phosphoribosyl)imidazole-4-carboxamide | cytosol | 5.3.1.16 | 765082.3.1401_6.peg | -
IG3PS: Imidazole-glycerol-3-phosphate synthase | L-glutamine + 5-[(5-phospho-1-deoxyribulos-1-ylamino)methylideneamino]-1-(5-phosphoribosyl)imidazole-4-carboxamide → 5-Amino-1-(5-Phospho-D-ribosyl)imidazole-4-carboxamide + D-erythro-1-(Imidazol-4-yl)glycerol 3-phosphate + L-glutamate + H+ | cytosol | 2.4.2.- | 765082.3.1400_7.peg | -
IGPDH: imidazoleglycerol-phosphate dehydratase | D-erythro-1-(Imidazol-4-yl)glycerol 3-phosphate → H2O + 3-(Imidazol-4-yl)-2-oxopropyl phosphate | cytosol | 4.2.1.19 | 765082.3.1399_8.peg | -
HSTPTr: Histidinol-phosphate aminotransferase (EC 2.6.1.9) | 2-Oxoglutarate + L-Histidinol phosphate ⇌ L-glutamate + 3-(Imidazol-4-yl)-2-oxopropyl phosphate | cytosol | 2.6.1.9 | 765082.3.1398_9.peg | -
HISTP: histidinol-phosphatase | H2O + L-Histidinol phosphate → L-Histidinol + phosphate | cytosol | 3.1.3.15 | 765082.3.1518_12.peg | -
HISTD: histidinol dehydrogenase | H2O + L-Histidinol + 2 NAD+ → 3 H+ + L-histidine + 2 NADH | cytosol | 1.1.1.23 | 765082.3.1397_15.peg | -
HISD: Histidase | L-histidine → Ammonium + Urocanate | cytosol | 4.3.1.3 | WP_002518175.1 or HMPREF9580_RS09525 | -
URCN: Urocanase | H2O + Urocanate → 4-Imidazolone-5-propanoate | cytosol | 4.2.1.49 | HMPREF9580_RS09505 or WP_002516243.1 | -
IZPN: Imidazolonepropionase | 4-Imidazolone-5-propanoate + H2O → N-Formimidoyl-L-glutamate + H+ | cytosol | 3.5.2.7 | HMPREF9580_RS09520 or WP_002541479.1 | -
FGLU: formimidoylglutamase | N-Formimidoyl-L-glutamate + H2O + H+ → Formamide + L-glutamate | cytosol | 3.5.3.8 | HMPREF9580_RS10995 | -
NFLGLNH: N-Formimino-L-glutamate iminohydrolase | N-Formimidoyl-L-glutamate + H2O + H+ ⇌ N-Formyl-L-glutamate + Ammonium | cytosol | 3.5.3.8 | HMPREF9580_RS09515 | -
NFORGLUAHi: Nforglu[c] amidohydrolase irreversible | H2O + N-Formyl-L-glutamate → Formate + L-glutamate | cytosol | - | HMPREF9580_RS09510 | -
NFASPAH: N-Formyl-L-aspartate amidohydrolase | H2O + N-Formyl-L-aspartate ⇌ L-aspartate + Formate | cytosol | - | WP_002515543.1 or HMPREF9580_RS05430 | -
HISTDOX: L-histidinol:NAD+ oxidoreductase | L-Histidinol + NAD+ ⇌ H+ + L-Histidinal + NADH | cytosol | - | (HMPREF9580_RS04630 or WP_002517847.1) or (HMPREF9580_RS04630 or WP_002517847.1) | -
HISTLOX: L-histidinal:NAD+ oxidoreductase | H2O + L-Histidinal + NAD+ → 2 H+ + L-histidine + NADH | cytosol | - | (WP_002517847.1 or HMPREF9580_RS04630) or (HMPREF9580_RS04630 or WP_002517847.1) | -
IMACTD: Imidazole Acetaldeyde Dehydrogenase | H2O + imidazole-4-acetaldehyde + NAD+ → 2 H+ + imidazol-4-ylacetate + NADH | cytosol | 1.2.1.3 | WP_002516030.1 | -